Cardiolipin Biosynthesis CL(a-13:0/15:0/21:0/a-25:0) (SMP0232102)

Organism: Homo sapiens
Category: Metabolite Pathway / Metabolic

Description:
Cardiolipin (CL) is an important component of the inner mitochondrial membrane where it constitutes about 20% of the total lipid composition. It is essential for the optimal function of numerous enzymes that are involved in mitochondrial energy metabolism (Wikipedia). Cardiolipin biosynthesis occurs mainly in the mitochondria, but there also exists an alternative synthesis route for CDP-diacylglycerol that takes place in the endoplasmic reticulum. This second route may supplement this pathway. All membrane-localized enzymes are coloured dark green in the image. First, dihydroxyacetone phosphate (or glycerone phosphate) from glycolysis is used by the cytosolic enzyme glycerol-3-phosphate dehydrogenase [NAD(+)] to synthesize sn-glycerol 3-phosphate. Second, the mitochondrial outer membrane enzyme glycerol-3-phosphate acyltransferase esterifies an acyl-group to the sn-1 position of sn-glycerol 3-phosphate to form 1-acyl-sn-glycerol 3-phosphate (lysophosphatidic acid or LPA). Third, the enzyme 1-acyl-sn-glycerol-3-phosphate acyltransferase converts LPA into phosphatidic acid (PA or 1,2-diacyl-sn-glycerol 3-phosphate) by esterifying an acyl-group to the sn-2 position of the glycerol backbone. PA is then transferred to the inner mitochondrial membrane to continue cardiolipin synthesis. Fourth, magnesium-dependent phosphatidate cytidylyltransferase catalyzes the conversion of PA into CDP-diacylglycerol. Fifth, CDP-diacylglycerol--glycerol-3-phosphate 3-phosphatidyltransferase synthesizes phosphatidylglycerophosphate (PGP). Sixth, phosphatidylglycerophosphatase and protein-tyrosine phosphatase dephosphorylates PGP to form phosphatidylglycerol (PG). Last, cardiolipin synthase catalyzes the synthesis of cardiolipin by transferring a phosphatidyl group from a second CDP-diacylglycerol to PG. It requires a divalent metal cation cofactor.

Proteins:
Glycerol-3-phosphate dehydrogenase [NAD(+)], cytoplasmic (GPD1, P21695); 1-Acyl-sn-glycerol-3-phosphate acyltransferase epsilon (AGPAT5, Q9NUQ2); Phosphatidate cytidylyltransferase 2 (CDS2, O95674); CDP-diacylglycerol--glycerol-3-phosphate 3-phosphatidyltransferase, mitochondrial (PGS1, Q32NB8); Phosphatidylglycerophosphatase and protein-tyrosine phosphatase 1 (PTPMT1, Q8WUK0); Cardiolipin synthase (CRLS1, Q9UJA2); Glycerol-3-phosphate acyltransferase

Genes in the diagram:
GPAM

Metabolites:
Anteisotridecanoyl-CoA; Coenzyme A; Cytidine monophosphate; Cytidine triphosphate; Dihydroxyacetone phosphate; Glycerol 3-phosphate; Hydrogen Ion; LysoPA(a-13:0/0:0); NAD; NADH; Pentadecanoyl-CoA; PG(16:0/16:0); Phosphate; Pyrophosphate; Water

Reactions among these elements:
1. Dihydroxyacetone phosphate + NADH => Glycerol 3-phosphate + NAD; catalysed by Glycerol-3-phosphate dehydrogenase [NAD(+)], cytoplasmic (GPD1)
2. Anteisotridecanoyl-CoA + Glycerol 3-phosphate => Coenzyme A + LysoPA(a-13:0/0:0); catalysed by Glycerol-3-phosphate acyltransferase (GPAM)

References:
PMID 16678169, PMID 21173190, PMID 22409430, PMID 18238778, PMID 16460752, PMID 24549054, PMID 7772607, PMID 14702039, PMID 17974005